One subsystem of 1165092.0 (lanl/friendlyNets), a genome-scale metabolic model of Lachnospiraceae bacterium JC7: 20 reactions and 21 genes.
The model file names no subsystems; reactions are grouped by the subsystem or pathway that their identifiers have in BiGG, VMH, KEGG or MetaCyc, so a group may be only a fragment of its pathway.

reaction | equation | compartment | EC | gene rule | PMID
N2-Acetyl-L-ornithine:2-oxoglutarate aminotransferase | 2-Oxoglutarate + N-Acetylornithine <-> 2-Acetamido-5-oxopentanoate + L-Glutamate | cytosol | 2.6.1.11 | ETP71845.1 | -
ATP:L-glutamate 5-phosphotransferase | L-Glutamate + ATP -> L-Glutamyl 5-phosphate + ADP | cytosol | 2.7.2.11 | ETP73770.1 | -
L-glutamate-5-semialdehyde:NADP+ 5-oxidoreductase (phosphorylating) | NADPH + H+ + L-Glutamyl 5-phosphate -> L-Glutamate5-semialdehyde + NADP + Phosphate | cytosol | 1.2.1.41 | ETP73772.1 | -
L-glutamate 5-semialdehyde dehydratase (spontaneous) | L-Glutamate5-semialdehyde -> H2O + H+ + 1-Pyrroline-5-carboxylate | cytosol | - | - | -
L-Proline:NADP+ 5-oxidoreductase | NADP + L-Proline <-> 1-Pyrroline-5-carboxylate + NADPH + 2 H+ | cytosol | 1.5.1.2 | ETP72012.1 | -
L-Proline:NAD+ 5-oxidoreductase | NAD + L-Proline <-> NADH + 2 H+ + 1-Pyrroline-5-carboxylate | cytosol | 1.5.1.2 | ETP72012.1 | -
Acetyl-CoA:L-glutamate N-acetyltransferase | Acetyl-CoA + L-Glutamate -> N-Acetyl-L-glutamate + CoA + H+ | cytosol | 2.3.1.1 | ETP71373.1 or ETP73324.1 or ETP71794.1 or ETP72991.1 or ETP71843.1 | -
N2-Acetyl-L-ornithine:L-glutamate N-acetyltransferase | N-Acetylornithine + L-Glutamate <-> Ornithine + N-Acetyl-L-glutamate | cytosol | 2.3.1.35 | ETP71843.1 | -
L-ornithine carboxy-lyase (putrescine-forming) | Ornithine + H+ -> Putrescine + CO2 | cytosol | 4.1.1.17 | ETP73216.1 | -
carboxyspermidine:NADP+ oxidoreductase | NADPH + H+ + Putrescine + L-Aspartate4-semialdehyde <-> H2O + NADP + (2S)-2-amino-5-[(3-aminopropyl)amino]pentanoate | cytosol | 1.5.1.-, 1.5.1.43 | ETP72774.1 | -
carboxyspermidine carboxy-lyase (spermidine-forming) | (2S)-2-amino-5-[(3-aminopropyl)amino]pentanoate + H+ -> CO2 + Spermidine | cytosol | 4.1.1.-, 4.1.1.96 | ETP72773.1 | -
N2-Acetyl-L-ornithine amidohydrolase | H2O + N-Acetylornithine <-> Acetate + Ornithine | cytosol | 3.5.1.14, 3.5.1.16 | ETP73812.1 | -
N-acetyl-L-citrulline amidohydrolase | N-Acetyl-L-citrulline + H2O <-> Acetate + Citrulline | cytosol | 3.5.1.16 | ETP73812.1 | -
Carbamoyl-phosphate:L-ornithine carbamoyltransferase | Ornithine + Carbamoylphosphate -> Phosphate + H+ + Citrulline | cytosol | 2.1.3.3 | ETP73620.1 | -
ATP:N-acetyl-L-glutamate 5-phosphotransferase | ATP + N-Acetyl-L-glutamate <-> n-acetylglutamyl-phosphate + ADP | cytosol | 2.7.2.8 | ETP71844.1 | -
N-acetyl-L-glutamate-5-semialdehyde:NADP+ 5-oxidoreductase (phosphrylating) | NADPH + H+ + n-acetylglutamyl-phosphate -> NADP + Phosphate + 2-Acetamido-5-oxopentanoate | cytosol | 1.2.1.38 | ETP72699.1 | -
L-arginine carboxy-lyase (agmatine-forming) | L-Arginine + H+ -> Agmatine + CO2 | cytosol | 4.1.1.19 | ETP72776.1 or ETP73216.1 | -
Agmatine iminohydrolase | H2O + Agmatine -> NH3 + N-Carbamoylputrescine | cytosol | 3.5.3.12 | ETP72772.1 | -
N-Carbamoylputrescine amidohydrolase | N-Carbamoylputrescine + H2O + 2 H+ -> CO2 + NH3 + Putrescine | cytosol | 3.5.1.53 | ETP72771.1 | -
Urea-1-carboxylate amidohydrolase | Allophanate + H2O + 3 H+ -> 2 CO2 + 2 NH3 | cytosol | 3.5.1.54 | ETP73494.1 and ETP73493.1 | -

Subsystem: Arginine and proline metabolism